One subsystem of HOP62 (SysBioChalmers/EnzymeConstrained_humanModels), a genome-scale metabolic model of Homo sapiens: 21 reactions and 24 genes.

- chitobiose + H2O -> 2 N-acetylglucosamine in the lysosome. HMR_3988 (EC 3.2.1.52), encoded by HEXB or HEXD or HEXA. PMID 10481922, 2423070, 6219664, 758959.
- H+ + UDP-glucuronate -> CO2 + UDP-xylose in the endoplasmic reticulum. UDP-D-Glucuronate Carboxy-Lyase (UDP-D-Xylose-Forming) (EC 4.1.1.35), encoded by UXS1. PMID 11877387.
- UDP-N-acetyl-D-galactosamine <-> UDP-N-acetylglucosamine in the cytosol. HMR_4159 (EC 5.1.3.7), encoded by GALE. PMID 11841944, 2820646, 656081.
- H2O + UDP-N-acetylglucosamine -> H+ + N-acetyl-D-mannosamine + UDP in the cytosol. HMR_4526 (EC 5.1.3.14), encoded by GNE. PMID 10431835, 15748884, 3740419, 4337336, 5063602, 5417402, 9305887, 9305888.
- ATP + N-acetyl-D-mannosamine -> ADP + H+ + N-acetylmannosamine-6-phosphate in the cytosol. HMR_4528 (EC 2.7.1.60), encoded by GNE. PMID 10431835, 6303311.
- H2O + N-acetylmannosamine-6-phosphate + PEP -> N-acetylneuraminate-9-phosphate + Pi in the cytosol. HMR_4529 (EC 2.5.1.56, 2.5.1.57), encoded by NANS. PMID 10749855, 11886839, 3977862, 6093772.
- H2O + N-acetylneuraminate-9-phosphate -> N-acetylneuraminate + Pi in the cytosol. HMR_4530 (EC 3.1.3.29), encoded by NANP. PMID 16237198, 6093772, 6651781.
- CTP + N-acetylneuraminate -> CMP-N-acetylneuraminate + PPi in the cytosol. HMR_8377 (EC 2.7.7.43), encoded by CMAS.
- ATP + glucosamine -> ADP + glucosamine-6-phosphate + H+ in the cytosol. HMR_4494 (EC 2.7.1.1), encoded by HKDC1 or HK1 or HK2. PMID 16906315, 7061426, 7150652, 8717435.
- glucosamine-6-phosphate + H2O -> fructose-6-phosphate + H+ + NH3 in the cytosol. HMR_4299 (EC 3.5.99.6), encoded by GNPDA1 or GNPDA2. PMID 10481053, 12965206, 14484386, 7577655.
- fructose-6-phosphate + glutamine -> glucosamine-6-phosphate + glutamate in the cytosol. HMR_4300 (EC 2.6.1.16), encoded by GFPT2 or GFPT1. PMID 10806197, 1247594.
- acetyl-CoA + glucosamine-6-phosphate -> CoA + H+ + N-acetylglucosamine-6-phosphate in the cytosol. HMR_4628 (EC 2.3.1.4), encoded by GNPNAT1. PMID 10777580, 13428743, 2390284.
- H2O + N-acetylglucosamine-6-phosphate -> acetate + glucosamine-6-phosphate in the cytosol. HMR_4629 (EC 3.5.1.25), encoded by AMDHD2 or CEMP1.
- N-acetylglucosamine-6-phosphate -> N-acetylglucosamine-1-phosphate in the cytosol. HMR_4631 (EC 5.4.2.3), encoded by PGM3. PMID 11004509, 1149741.
- H+ + N-acetylglucosamine-1-phosphate + UTP -> PPi + UDP-N-acetylglucosamine in the cytosol. HMR_4158 (EC 2.7.7.23), encoded by UAP1 or UAP1L1. PMID 6303311.
- H2O + UDP-N-acetylglucosamine -> H+ + N-acetyl-D-mannosamine + UDP in the endoplasmic reticulum. HMR_4525 (EC 5.1.3.14), encoded by GNE. PMID 10431835, 15748884, 3740419, 4337336, 5063602, 5417402, 9305887, 9305888.
- CMP-neuNGc + PPi <-> CTP + neungc in the cytosol. HMR_4532 (EC 2.7.7.43), encoded by CMAS. PMID 1577759, 422125, 4288894, 4803836, 9689047.
- CMP-N-acetylneuraminate + PPi <-> CTP + N-acetylneuraminate in the nucleus. HMR_4536 (EC 2.7.7.43), encoded by CMAS. PMID 6084482, 9689047.
- H2O + mannose-6-phosphate + PEP -> 3-deoxy-D-glycero-D-galacto-2-nonulosonic acid-9-phosphate + Pi in the cytosol. HMR_8371, encoded by NANS.
- chitin-component + H2O -> N-acetylglucosamine in the cytosol. HMR_8375 (EC 3.2.1.14), encoded by MANSC1.
- ATP + N-acetylglucosamine -> ADP + H+ + N-acetylglucosamine-6-phosphate in the cytosol. HMR_4524 (EC 2.7.1.59), encoded by NAGK. PMID 10824116, 9523722.

Subsystem: Amino sugar and nucleotide sugar metabolism